Path2Models BMID000000142402: Fatty acid degradation
Organism: Pseudomonas putida (strain BIRD-1)
30 reactions and 23 genes.
The model assigns no subsystems; reactions are grouped by the KEGG pathway of their KEGG reaction, so a group may be only a fragment of its pathway. Arrows are two-way because the pipeline did not curate directions.

- H(+) + palmitoyl-CoA + FAD <-> H(+) + FADH2 + (E)-hexadec-2-enoyl-CoA in the intracellular. Palmitoyl-CoA:oxygen 2-oxidoreductase (EC 1.3.3.6, 1.3.8.7, 1.3.8.8, 1.3.8.9, 1.3.99.-, 1.3.99.13, 1.3.99.3), encoded by PPUBIRD1_3732.
- H2O + (E)-hexadec-2-enoyl-CoA <-> (S)-3-hydroxypalmitoyl-CoA in the intracellular. (S)-3-Hydroxyhexadecanoyl-CoA hydro-lyase (EC 4.2.1.17, 4.2.1.74), encoded by PPUBIRD1_1790 or PPUBIRD1_2488 or PPUBIRD1_3434 or PPUBIRD1_3518 or PPUBIRD1_3766.
- H(+) + NADH(2-) + 3-oxopalmitoyl-CoA(4-) <-> NAD(+) + (S)-3-hydroxypalmitoyl-CoA in the intracellular. (S)-3-Hydroxyhexadecanoyl-CoA:NAD+ oxidoreductase (EC 1.1.1.211, 1.1.1.35), encoded by PPUBIRD1_3518.
- H(+) + NADH(2-) + acetoacetyl-CoA(4-) <-> (S)-3-hydroxybutanoyl-CoA(4-) + NAD(+) in the intracellular. (S)-3-Hydroxybutanoyl-CoA:NAD+ oxidoreductase (EC 1.1.1.157, 1.1.1.211, 1.1.1.35), encoded by PPUBIRD1_3518 or PPUBIRD1_0331 or PPUBIRD1_2007 or PPUBIRD1_2451 or PPUBIRD1_2490.
- H2O + crotonoyl-CoA(4-) <-> (S)-3-hydroxybutanoyl-CoA(4-) in the intracellular. (S)-3-Hydroxybutanoyl-CoA hydro-lyase (EC 4.2.1.-, 4.2.1.116, 4.2.1.17, 4.2.1.55), encoded by PPUBIRD1_1790 or PPUBIRD1_2488 or PPUBIRD1_3434 or PPUBIRD1_3518 or PPUBIRD1_3766.
- (R)-3-hydroxybutanoyl-CoA(4-) <-> (S)-3-hydroxybutanoyl-CoA(4-) in the intracellular. (S)-3-Hydroxybutanoyl-CoA 3-epimerase (EC 5.1.2.3), encoded by PPUBIRD1_3518.
- H(+) + NADH(2-) + 3-oxohexanoyl-CoA <-> (S)-3-hydroxyhexanoyl-CoA + NAD(+) in the intracellular. (S)-hydroxyhexanoyl-CoA:NAD+ oxidoreductase (EC 1.1.1.211, 1.1.1.35), encoded by PPUBIRD1_3518.
- H2O + trans-hex-2-enoyl-CoA <-> (S)-3-hydroxyhexanoyl-CoA in the intracellular. (S)-Hydroxyhexanoyl-CoA hydro-lyase (EC 4.2.1.-, 4.2.1.17, 4.2.1.74), encoded by PPUBIRD1_1790 or PPUBIRD1_2488 or PPUBIRD1_3434 or PPUBIRD1_3518 or PPUBIRD1_3766.
- H(+) + NADH(2-) + 3-oxooctanoyl-CoA <-> (S)-3-hydroxyoctanoyl-CoA + NAD(+) in the intracellular. (S)-hydroxyoctanoyl-CoA:NAD+ oxidoreductase (EC 1.1.1.211, 1.1.1.35), encoded by PPUBIRD1_3518.
- H2O + trans-oct-2-enoyl-CoA <-> (S)-3-hydroxyoctanoyl-CoA in the intracellular. (S)-Hydroxyoctanoyl-CoA hydro-lyase (EC 4.2.1.17, 4.2.1.74), encoded by PPUBIRD1_1790 or PPUBIRD1_2488 or PPUBIRD1_3434 or PPUBIRD1_3518 or PPUBIRD1_3766.
- H(+) + NADH(2-) + 3-oxodecanoyl-CoA <-> (S)-3-hydroxydecanoyl-CoA + NAD(+) in the intracellular. (S)-hydroxydecanoyl-CoA:NAD+ oxidoreductase (EC 1.1.1.211, 1.1.1.35), encoded by PPUBIRD1_3518.
- H2O + trans-dec-2-enoyl-CoA <-> (S)-3-hydroxydecanoyl-CoA in the intracellular. (S)-Hydroxydecanoyl-CoA hydro-lyase (EC 4.2.1.17, 4.2.1.74), encoded by PPUBIRD1_1790 or PPUBIRD1_2488 or PPUBIRD1_3434 or PPUBIRD1_3518 or PPUBIRD1_3766.
- H(+) + 2 a reduced rubredoxin + NAD(+) <-> NADH(2-) + 2 an oxidized rubredoxin in the intracellular. rubredoxin:NAD+ oxidoreductase (EC 1.18.1.1, 1.18.1.3, 1.18.1.4), encoded by PPUBIRD1_5107.
- H(+) + NADH(2-) + 3-oxolauroyl-CoA <-> (S)-3-hydroxylauroyl-CoA + NAD(+) in the intracellular. (S)-3-hydroxydodecanoyl-CoA:NAD+ oxidoreductase (EC 1.1.1.211, 1.1.1.35), encoded by PPUBIRD1_3518.
- H2O + trans-dodec-2-enoyl-CoA(4-) <-> (S)-3-hydroxylauroyl-CoA in the intracellular. (S)-3-Hydroxydodecanoyl-CoA hydro-lyase (EC 4.2.1.17, 4.2.1.74), encoded by PPUBIRD1_1790 or PPUBIRD1_2488 or PPUBIRD1_3434 or PPUBIRD1_3518 or PPUBIRD1_3766.
- H(+) + NADH(2-) + aldehyde <-> NAD(+) + a primary alcohol in the intracellular. primary_alcohol:NAD+ oxidoreductase (EC 1.1.1.1, 1.1.1.71), encoded by PPUBIRD1_1896 or PPUBIRD1_3999.
- H(+) + NADH(2-) + 3-oxotetradecanoyl-CoA <-> (S)-3-hydroxytetradecanoyl-CoA + NAD(+) in the intracellular. (S)-3-Hydroxytetradecanoyl-CoA:NAD+ oxidoreductase (EC 1.1.1.211, 1.1.1.35), encoded by PPUBIRD1_3518.
- H2O + trans-tetradec-2-enoyl-CoA <-> (S)-3-hydroxytetradecanoyl-CoA in the intracellular. (S)-3-Hydroxytetradecanoyl-CoA hydro-lyase (EC 4.2.1.17, 4.2.1.74), encoded by PPUBIRD1_1790 or PPUBIRD1_2488 or PPUBIRD1_3434 or PPUBIRD1_3518 or PPUBIRD1_3766.
- H2O + aldehyde + NAD(+) <-> 2 H(+) + NADH(2-) + fatty acid anion in the intracellular. Aldehyde:NAD+ oxidoreductase (EC 1.2.1.3, 1.2.1.5), encoded by PPUBIRD1_2979 or PPUBIRD1_5052.
- H(+) + myristoyl-CoA(4-) + FAD <-> H(+) + FADH2 + trans-tetradec-2-enoyl-CoA in the intracellular. Tetradecanoyl-CoA:(acceptor) 2,3-oxidoreductase (EC 1.3.3.6, 1.3.8.7, 1.3.8.8, 1.3.8.9, 1.3.99.-, 1.3.99.13, 1.3.99.3), encoded by PPUBIRD1_3732.
- H(+) + lauroyl-CoA(4-) + FAD <-> H(+) + FADH2 + trans-dodec-2-enoyl-CoA(4-) in the intracellular. Lauroyl-CoA:(acceptor) 2,3-oxidoreductase (EC 1.3.3.6, 1.3.8.7, 1.3.8.8, 1.3.99.-, 1.3.99.13, 1.3.99.3), encoded by PPUBIRD1_3732.
- H(+) + FADH2 + trans-dec-2-enoyl-CoA <-> H(+) + decanoyl-CoA + FAD in the intracellular. Decanoyl-CoA:(acceptor) 2,3-oxidoreductase (EC 1.3.3.6, 1.3.8.7, 1.3.8.8, 1.3.99.-, 1.3.99.13, 1.3.99.3), encoded by PPUBIRD1_3732.
- H(+) + octanoyl-CoA(4-) + FAD <-> H(+) + FADH2 + trans-oct-2-enoyl-CoA in the intracellular. Octanoyl-CoA:oxygen 2-oxidoreductase (EC 1.3.3.6, 1.3.8.7, 1.3.8.8, 1.3.99.-, 1.3.99.13, 1.3.99.3), encoded by PPUBIRD1_3732.
- H(+) + FADH2 + trans-hex-2-enoyl-CoA <-> H(+) + hexanoyl-CoA + FAD in the intracellular. Hexanoyl-CoA:(acceptor) 2,3-oxidoreductase (EC 1.3.3.6, 1.3.8.1, 1.3.8.7, 1.3.8.8, 1.3.99.-, 1.3.99.13, 1.3.99.2, 1.3.99.3), encoded by PPUBIRD1_3732.
- H(+) + crotonoyl-CoA(4-) + FADH2 <-> H(+) + butanoyl-CoA + FAD in the intracellular. Butanoyl-CoA:oxygen 2-oxidoreductase (EC 1.3.3.6, 1.3.8.1, 1.3.8.7, 1.3.99.-, 1.3.99.2, 1.3.99.3), encoded by PPUBIRD1_3732.
- CoA + 3-oxohexanoyl-CoA <-> acetyl-CoA(4-) + butanoyl-CoA in the intracellular. butanoyl-CoA:acetyl-CoA C-butanoyltransferase (EC 2.3.1.155, 2.3.1.16, 2.3.1.9), encoded by PPUBIRD1_0632 or PPUBIRD1_2008 or PPUBIRD1_3436 or PPUBIRD1_3599 or PPUBIRD1_4333.
- CoA + acetoacetyl-CoA(4-) <-> 2 acetyl-CoA(4-) in the intracellular. Acetyl-CoA:acetyl-CoA C-acetyltransferase (EC 2.3.1.16, 2.3.1.9), encoded by PPUBIRD1_0632 or PPUBIRD1_2008 or PPUBIRD1_3436 or PPUBIRD1_3599 or PPUBIRD1_4333.
- trans,cis-Lauro-2,6-dienoyl-CoA <-> cis,cis-3,6-Dodecadienoyl-CoA in the intracellular. cis,cis-3,6-Dodecadienoyl-CoA delta3-cis-delta2-trans-isomerase (EC 5.3.3.8), encoded by PPUBIRD1_3518.
- H(+) + CO(2) + crotonoyl-CoA(4-) + FADH2 <-> 2 H(+) + glutaryl-CoA(5-) + FAD in the intracellular. Glutaryl-CoA:(acceptor) 2,3-oxidoreductase (decarboxylating) (EC 1.3.8.6, 1.3.99.7), encoded by PPUBIRD1_0188.
- diphosphate(3-) + AMP + palmitoyl-CoA <-> palmitate + CoA + ATP in the intracellular. Palmitate:CoA ligase (AMP-forming) (EC 6.2.1.12, 6.2.1.3), encoded by PPUBIRD1_1348 or PPUBIRD1_1349.